C5-Branched dibasic acid metabolism in Klebsiella pneumoniae subsp. pneumoniae (strain ATCC 700721 / MGH 78578)
Subsystem of Path2Models BMID000000140525, a genome-scale metabolic model of Klebsiella pneumoniae subsp. pneumoniae (strain ATCC 700721 / MGH 78578). It holds 7 reactions and 16 genes.
The model assigns no subsystems; reactions are grouped by the KEGG pathway of their KEGG reaction, so a group may be only a fragment of its pathway. Arrows are two-way because the pipeline did not curate directions.

1. R03898, EC 4.2.1.35
   H2O + citraconate(2-) <-> D-erythro-3-methylmalate(2-)  (intracellular)
   Genes: KPN_00077 or KPN_00078

2. (2R,3S)-3-methylmalate:NAD+ oxidoreductase, EC 1.1.1.85, 1.1.1.n5
   NADH(2-) + CO(2) + 2-oxobutanoate <-> D-erythro-3-methylmalate(2-) + NAD(+)  (intracellular)
   Genes: KPN_00079

3. (R)-2-Methylmalate hydro-lyase, EC 4.2.1.35
   H2O + citraconate(2-) <-> D-citramalate(2-)  (intracellular)
   Genes: KPN_00077 or KPN_00078

4. pyruvate:pyruvate acetaldehydetransferase (decarboxylating), EC 2.2.1.6, 4.1.3.18
   H(+) + 2 pyruvate <-> CO(2) + 2-acetyllactate  (intracellular)
   Genes: KPN_00082 or KPN_00083 or KPN_02060 or KPN_03085 or KPN_03360 or KPN_04073 or KPN_04074 or KPN_04267 or KPN_04268

5. 2-Acetolactate carboxy-lyase, EC 4.1.1.5
   H(+) + 2-acetyllactate <-> CO(2) + (R)-acetoin  (intracellular)
   Genes: KPN_02059

6. 4-hydroxy-4-methyl-2-oxoglutarate pyruvate-lyase (pyruvate-forming), EC 4.1.3.17
   2 pyruvate <-> 4-hydroxy-4-methyl-2-oxoglutarate(2-)  (intracellular)
   Genes: KPN_04048

7. Itaconate:CoA ligase (ADP-forming), EC 6.2.1.5
   CoA + itaconate(2-) + ATP <-> itaconyl-CoA(5-) + ADP + phosphate  (intracellular)
   Genes: KPN_00734 or KPN_00735